One subsystem of 400673.7 (emmamglass/PATHGENN), a genome-scale metabolic model of Legionella pneumophila str. Corby: 10 reactions and 14 genes.
The model file names no subsystems; reactions are grouped by the subsystem or pathway that their identifiers have in BiGG, VMH, KEGG or MetaCyc, so a group may be only a fragment of its pathway.
Gene identifiers with a prefix, such as lpo:LPO_1954, appear to be sequence matches in KEGG and can belong to other species.

1. Acylphosphatase, EC 3.6.1.7
   H2O + Acetylphosphate → Phosphate + Acetate + H+  (cytosol)
   Genes: lpo:LPO_1954 or pecq:AD017_30410

2. ATP:acetate adenylyltransferase, EC 6.2.1.1
   ATP + Acetate → Acetyl adenylate + PPi  (cytosol)
   Genes: lpc:LPC_0147 or lok:Loa_02491

3. Acetyl Adenylate:Coa Acetyltransferase, EC 6.2.1.1
   CoA + Acetyl adenylate ⇌ AMP + Acetyl-CoA + H+  (cytosol)
   Genes: lpc:LPC_0147 or lok:Loa_02491

4. (R)-S-Lactoylglutathione methylglyoxal-lyase (isomerizing), EC 4.4.1.5
   (R)-S-Lactoylglutathione ⇌ 2-Oxopropanal + GSH  (cytosol)
   Genes: lpn:lpg1882

5. Glyoxalase Ii, EC 3.1.2.6
   H2O + (R)-S-Lactoylglutathione ⇌ D-Lactate + GSH + H+  (cytosol)
   Genes: tped:TPE_0046 or paef:R50345_12285 or lpc:LPC_0719

6. 'malic' enzyme, EC 1.1.1.38, 1.1.1.39
   NAD + L-Malate ⇌ NADH + CO2 + Pyruvate  (cytosol)
   Genes: lpc:LPC_3286 or lpc:LPC_0705

7. NTP:pyruvate O2-phosphotransferase, EC 2.7.1.40
   NTP + Pyruvate ⇌ NDP + Phosphoenolpyruvate + H+  (cytosol)
   Genes: lpc:LPC_0157

8. Phosphoenolpyruvate Carboxylase, EC 4.1.1.31
   H2O + CO2 + Phosphoenolpyruvate ⇌ Phosphate + Oxaloacetate + H+  (cytosol)
   Genes: lpc:LPC_1033

9. ATP:pyruvate, water phosphotransferase, EC 2.7.9.2
   H2O + ATP + Pyruvate → Phosphate + AMP + Phosphoenolpyruvate + 3 H+  (cytosol)
   Genes: lpc:LPC_2490

10. Malate Dehydrogenase (Oxaloacetate Decarboxylating) (Nadp+), EC 1.1.1.40
   NADP + L-Malate ⇌ NADPH + CO2 + Pyruvate  (cytosol)
   Genes: lpu:LPE509_02564

Genes: lpc:LPC_0157, lpo:LPO_1954, pecq:AD017_30410, lpn:lpg1882, lpc:LPC_3286, lpc:LPC_0705, tped:TPE_0046, paef:R50345_12285, lpc:LPC_0719, lpc:LPC_1033, lpc:LPC_0147, lok:Loa_02491, lpc:LPC_2490, lpu:LPE509_02564

Subsystem: Pyruvate metabolism